Rhamnolipid Biosynthesis RL(16:1(3-OH,9Z)/12:1(3-OH,6Z)) (SMP0122456, PW123766)

Organism: Pseudomonas aeruginosa
Category: Metabolite Pathway / Metabolic

Description
Rhamnolipids (RL) consist of a fatty acyl moiety composed of a 3-(3-hydroxyalkanoyloxy)alkaloid acid (HAA) and a sugar moiety composed of one or two rhamnose sugars. Rhamnolipids function as surfactants and virulence factors and are involved in biofilm formation and cell motility. The rhamnose sugar component is produced via the dTDP-L-rhamnose biosynthetic pathway which forms dTDP-L-rhamnose from glucose 6-phosphate (G6P) in five steps. First, glucose 6-phosphate is converted into glucose 1-phosphate (G1P) via the enzyme phosphoglucomutase (AlgC). Second, glucose 1-phosphate is converted into dTDP-D-glucose via the enzyme glucose-1-phosphate thymidylyltransferase (RmlA). Third, dTDP-D-glucose is converted into dTDP-4-dehydro-6-deoxy-D-glucose via the enzyme dTDP-glucose 4,6-dehydratase (RmlB). Fourth, dTDP-4-dehydro-6-deoxy-D-glucose is converted into dTDP-4-dehydro-L-rhamnose via the enzyme dTDP-4-dehydrorhamnose 3,5-epimerase (RmlC). Fifth, dTDP-4-dehydro-L-rhamnose is converted into dTDP-L-rhamnose via the enzyme dTDP-4-dehydrorhamnose reductase (RmlD). The HAA component is synthesized from 3-hydroxyacyl-[acyl-carrier protein] diverted from fatty acid biosynthesis via the enzyme 3-(3-hydroxydecanoyloxy)decanoate synthase (RhIA). The final step in rhamnolipid biosynthesis is the formation of the glycosidic link between the rhamnose sugar component and the HAA component. This is accomplished by two rhamnosyltransferases (RhlB and RhlC) which catalyze sequential glycosyl transfer reactions to first form mono-rhamnolipids (via RhIB) and then di-rhamnolipids (via RhIC). RHlA, RHlB, and RHlC are associated with the inner membrane.

Proteins
Phosphomannomutase/phosphoglucomutase (algC, P26276); dTDP-4-dehydrorhamnose 3,5-epimerase (rmlC, Q7AYQ8); dTDP-4-dehydrorhamnose 3,5-epimerase (rmlC, Q9HU21); 3-(3-Hydroxydecanoyloxy)decanoate synthase (rhlA, Q51559); Glucose-1-phosphate thymidylyltransferase; dTDP-glucose 4,6-dehydratase; dTDP-4-dehydrorhamnose reductase; Rhamnosyltransferase chain B; Rhamnosyltransferase 2

Genes in the diagram
rmlA, rmlB, rmlD, rhlB, rhlC

Metabolites
(3R)-3-Hydroxyacyl-[acyl-carrier protein] ; [ACP]; [Acyl-carrier protein]; diRL(16:1(3-OH,9Z)/12:1(3-OH,6Z)); dTDP-4-dehydro-6-deoxy-D-glucose; dTDP-4-dehydro-β-L-rhamnose; dTDP-D-glucose; dTDP-β-L-rhamnose; Fatty acid; Glucose 1-phosphate; Glucose 6-phosphate; HAA(16:1(3-OH,9Z)/12:1(3-OH,6Z)); Hydrogen Ion; Magnesium; monoRL(16:1(3-OH,9Z)/12:1(3-OH,6Z)); NAD; NADP; NADPH; Pyrophosphate; Thymidine 5'-triphosphate; Water

Reactions among these elements
1. 2 (3R)-3-Hydroxyacyl-[acyl-carrier protein]  + Water => HAA(16:1(3-OH,9Z)/12:1(3-OH,6Z)) + Hydrogen Ion + 2 [Acyl-carrier protein]; enzyme: Rhamnosyltransferase subunit A (rhlA)
2. Glucose 6-phosphate <=> Glucose 1-phosphate; enzyme: Phosphomannomutase/phosphoglucomutase (algC)
3. Thymidine 5'-triphosphate + Glucose 1-phosphate => dTDP-D-glucose + Pyrophosphate; enzyme: Glucose-1-phosphate thymidylyltransferase
4. dTDP-D-glucose => dTDP-4-dehydro-6-deoxy-D-glucose + Water; enzyme: dTDP-glucose 4,6-dehydratase
5. dTDP-4-dehydro-6-deoxy-D-glucose <=> dTDP-4-dehydro-β-L-rhamnose; enzyme: dTDP-4-dehydrorhamnose 3,5-epimerase (rmlC)
6. dTDP-4-dehydro-β-L-rhamnose + NADPH + Hydrogen Ion => NADP + dTDP-β-L-rhamnose; enzyme: dTDP-4-Dehydrorhamnose reductase, dTDP-4-dehydrorhamnose reductase

References
PMID 16160828, PMID 10521708, PMID 30919102, PMID 28599506, PMID 18326581, PMID 1903398, PMID 7515870, PMID 10984043